A KEGG organism pathway
Organism: Williamsia herbipolensis (Prokaryotes > Bacteria > Actinomycetota > Williamsia) (part 2 of 8)
Projected from a reference pathway through KEGG orthologs, so not all of it need apply to this organism.

[Reaction sequence 7]
1. Pyruvate <=> (S)-2-Acetolactate. (S)-2-Acetolactate + CO2 <=> 2 Pyruvate (R00226, EC 2.2.1.6). Catalysed by acetolactate synthase I/II/III large subunit: OG579_05500; acetolactate synthase I/III small subunit: ilvN (OG579_05495).
2. (S)-2-Acetolactate <=> 3-Hydroxy-3-methyl-2-oxobutanoic acid (R05071, EC 1.1.1.86). Catalysed by ketol-acid reductoisomerase: ilvC (OG579_05490).
3. 3-Hydroxy-3-methyl-2-oxobutanoic acid => (R)-2,3-Dihydroxy-3-methylbutanoate. (R)-2,3-Dihydroxy-3-methylbutanoate + NADP+ <=> 3-Hydroxy-3-methyl-2-oxobutanoic acid + NADPH + H+ (R04440, EC 1.1.1.86). Catalysed by ketol-acid reductoisomerase: ilvC.
  Alternative to steps 2-3: (S)-2-Acetolactate => (R)-2,3-Dihydroxy-3-methylbutanoate. (R)-2,3-Dihydroxy-3-methylbutanoate + NADP+ <=> (S)-2-Acetolactate + NADPH + H+ (R04439, EC 1.1.1.86). Catalysed by ketol-acid reductoisomerase: ilvC.
4. (R)-2,3-Dihydroxy-3-methylbutanoate <=> 3-Methyl-2-oxobutanoic acid. (R)-2,3-Dihydroxy-3-methylbutanoate <=> 3-Methyl-2-oxobutanoic acid + H2O (R04441, EC 4.2.1.9). Catalysed by dihydroxy-acid dehydratase: ilvD (OG579_02725), ilvD (OG579_05510).
5. 3-Methyl-2-oxobutanoic acid <=> L-Valine. L-Valine + 2-Oxoglutarate <=> 3-Methyl-2-oxobutanoic acid + L-Glutamate (R01214, EC 2.6.1.42). Catalysed by branched-chain amino acid aminotransferase: OG579_04565.
6. New starting compound: 2-Oxobutanoate <=> (S)-2-Aceto-2-hydroxybutanoate. Pyruvate + 2-Oxobutanoate <=> (S)-2-Aceto-2-hydroxybutanoate + CO2 (R08648, EC 2.2.1.6). Catalysed by acetolactate synthase I/II/III large subunit: OG579_05500; acetolactate synthase I/III small subunit: ilvN.
7. (S)-2-Aceto-2-hydroxybutanoate <=> (R)-3-Hydroxy-3-methyl-2-oxopentanoate (R05069, EC 1.1.1.86). Catalysed by ketol-acid reductoisomerase: ilvC.
8. (R)-3-Hydroxy-3-methyl-2-oxopentanoate => (R)-2,3-Dihydroxy-3-methylpentanoate. (R)-2,3-Dihydroxy-3-methylpentanoate + NADP+ <=> (R)-3-Hydroxy-3-methyl-2-oxopentanoate + NADPH + H+ (R05068, EC 1.1.1.86). Catalysed by ketol-acid reductoisomerase: ilvC.
9. (R)-2,3-Dihydroxy-3-methylpentanoate <=> (S)-3-Methyl-2-oxopentanoic acid. (R)-2,3-Dihydroxy-3-methylpentanoate <=> (S)-3-Methyl-2-oxopentanoic acid + H2O (R05070, EC 4.2.1.9). Catalysed by dihydroxy-acid dehydratase: ilvD.
10. (S)-3-Methyl-2-oxopentanoic acid <=> L-Isoleucine. L-Isoleucine + 2-Oxoglutarate <=> (S)-3-Methyl-2-oxopentanoic acid + L-Glutamate (R02199, EC 2.6.1.42). Catalysed by branched-chain amino acid aminotransferase: OG579_04565.

[Reaction sequence 8]
1. alpha-D-Glucose <=> alpha-D-Glucose 6-phosphate. ATP + alpha-D-Glucose <=> ADP + alpha-D-Glucose 6-phosphate (R01786, EC 2.7.1.2). Catalysed by glucokinase: OG579_04425, OG579_06145, OG579_18735. Alternatively: Polyphosphate + alpha-D-Glucose <=> Polyphosphate + alpha-D-Glucose 6-phosphate (R02189, EC 2.7.1.63). Catalysed by polyphosphate glucokinase: OG579_01395.
2. alpha-D-Glucose 6-phosphate <=> D-Fructose 6-phosphate. Reaction R13199 (pgi), as in step 9 of reaction sequence 5.
3. D-Fructose 6-phosphate <=> D-Fructose 1,6-bisphosphate. ATP + D-Fructose 6-phosphate <=> ADP + D-Fructose 1,6-bisphosphate (R00756, EC 2.7.1.11). Catalysed by ATP-dependent phosphofructokinase / diphosphate-dependent phosphofructokinase: OG579_05590.
4. D-Fructose 1,6-bisphosphate <=> Glycerone phosphate + D-Glyceraldehyde 3-phosphate (R01068, EC 4.1.2.13). Catalysed by fructose-bisphosphate aldolase, class II: fbaA (OG579_09835).
5. Glycerone phosphate <=> D-Glyceraldehyde 3-phosphate. D-Glyceraldehyde 3-phosphate <=> Glycerone phosphate (R01015, EC 5.3.1.1). Catalysed by triosephosphate isomerase (TIM): tpiA (OG579_01955).
6. D-Glyceraldehyde 3-phosphate <=> 3-Phospho-D-glyceroyl phosphate. D-Glyceraldehyde 3-phosphate + Orthophosphate + NAD+ <=> 3-Phospho-D-glyceroyl phosphate + NADH + H+ (R01061, EC 1.2.1.12). Catalysed by glyceraldehyde 3-phosphate dehydrogenase (phosphorylating): gap (OG579_01945).
7. 3-Phospho-D-glyceroyl phosphate <=> 3-Phospho-D-glycerate. ATP + 3-Phospho-D-glycerate <=> ADP + 3-Phospho-D-glyceroyl phosphate (R01512, EC 2.7.2.3). Catalysed by phosphoglycerate kinase: OG579_01950.
8. 3-Phospho-D-glycerate <=> 2-Phospho-D-glycerate. 2-Phospho-D-glycerate <=> 3-Phospho-D-glycerate (R01518, EC 5.4.2.11). Catalysed by 2,3-bisphosphoglycerate-dependent phosphoglycerate mutase: OG579_08945.
9. 2-Phospho-D-glycerate <=> Phosphoenolpyruvate. 2-Phospho-D-glycerate <=> Phosphoenolpyruvate + H2O (R00658, EC 4.2.1.11). Catalysed by enolase 1/2/3: eno (OG579_20510).
10. Phosphoenolpyruvate <=> Pyruvate. ATP + Pyruvate <=> ADP + Phosphoenolpyruvate (R00200, EC 2.7.1.40). Catalysed by pyruvate kinase: pyk (OG579_03940).

[Reaction sequence 9]
1. 5-Phospho-alpha-D-ribose 1-diphosphate <=> 1-(5-Phospho-D-ribosyl)-ATP. 1-(5-Phospho-D-ribosyl)-ATP + Diphosphate <=> ATP + 5-Phospho-alpha-D-ribose 1-diphosphate (R01071, EC 2.4.2.17). Catalysed by ATP phosphoribosyltransferase: hisG (OG579_02380).
2. 1-(5-Phospho-D-ribosyl)-ATP <=> Phosphoribosyl-AMP. 1-(5-Phospho-D-ribosyl)-ATP + H2O <=> Phosphoribosyl-AMP + Diphosphate (R04035, EC 3.6.1.31). Catalysed by phosphoribosyl-ATP pyrophosphohydrolase: OG579_02375.
3. Phosphoribosyl-AMP <=> 5-(5-Phospho-D-ribosylaminoformimino)-1-(5-phosphoribosyl)-imidazole-4-carboxamide. Phosphoribosyl-AMP + H2O <=> 5-(5-Phospho-D-ribosylaminoformimino)-1-(5-phosphoribosyl)-imidazole-4-carboxamide (R04037, EC 3.5.4.19). Catalysed by phosphoribosyl-AMP cyclohydrolase: hisI (OG579_03990).
4. 5-(5-Phospho-D-ribosylaminoformimino)-1-(5-phosphoribosyl)-imidazole-4-carboxamide <=> N-(5'-Phospho-D-1'-ribulosylformimino)-5-amino-1-(5''-phospho-D-ribosyl)-4-imidazolecarboxamide (R04640, EC 5.3.1.16). Catalysed by phosphoribosyl isomerase A: priA (OG579_04005).
5. N-(5'-Phospho-D-1'-ribulosylformimino)-5-amino-1-(5''-phospho-D-ribosyl)-4-imidazolecarboxamide <=> D-erythro-1-(Imidazol-4-yl)glycerol 3-phosphate. N-(5'-Phospho-D-1'-ribulosylformimino)-5-amino-1-(5''-phospho-D-ribosyl)-4-imidazolecarboxamide + L-Glutamine <=> D-erythro-1-(Imidazol-4-yl)glycerol 3-phosphate + 1-(5'-Phosphoribosyl)-5-amino-4-imidazolecarboxamide + L-Glutamate (R04558, EC 4.3.2.10). Catalysed by imidazole glycerol-phosphate synthase subunit HisF: hisF (OG579_03995); imidazole glycerol-phosphate synthase subunit HisH: hisH (OG579_04015).
6. D-erythro-1-(Imidazol-4-yl)glycerol 3-phosphate <=> 3-(Imidazol-4-yl)-2-oxopropyl phosphate. D-erythro-1-(Imidazol-4-yl)glycerol 3-phosphate <=> 3-(Imidazol-4-yl)-2-oxopropyl phosphate + H2O (R03457, EC 4.2.1.19). Catalysed by imidazoleglycerol-phosphate dehydratase: hisB (OG579_04020).
7. 3-(Imidazol-4-yl)-2-oxopropyl phosphate <=> L-Histidinol phosphate. L-Histidinol phosphate + 2-Oxoglutarate <=> 3-(Imidazol-4-yl)-2-oxopropyl phosphate + L-Glutamate (R03243, EC 2.6.1.9). Catalysed by histidinol-phosphate aminotransferase: OG579_04025, hisC (OG579_13615).
8. L-Histidinol phosphate <=> L-Histidinol. L-Histidinol phosphate + H2O <=> L-Histidinol + Orthophosphate (R03013, EC 3.1.3.15). Catalysed by histidinol-phosphatase: hisN (OG579_06470).
9. L-Histidinol <=> L-Histidinal. L-Histidinol + NAD+ <=> L-Histidinal + NADH + H+ (R03012, EC 1.1.1.23). Catalysed by histidinol dehydrogenase: hisD (OG579_04030).
10. L-Histidinal <=> L-Histidine. L-Histidinal + H2O + NAD+ <=> L-Histidine + NADH + H+ (R01163, EC 1.1.1.23). Catalysed by histidinol dehydrogenase: hisD.

[Reaction sequence 10]
1. L-Aspartate <=> 4-Phospho-L-aspartate. ATP + L-Aspartate <=> ADP + 4-Phospho-L-aspartate (R00480, EC 2.7.2.4). Catalysed by aspartate kinase: OG579_14235.
2. 4-Phospho-L-aspartate <=> L-Aspartate 4-semialdehyde. L-Aspartate 4-semialdehyde + Orthophosphate + NADP+ <=> 4-Phospho-L-aspartate + NADPH + H+ (R02291, EC 1.2.1.11). Catalysed by aspartate-semialdehyde dehydrogenase: OG579_14240.
3. L-Aspartate 4-semialdehyde <=> (2S,4S)-4-Hydroxy-2,3,4,5-tetrahydrodipicolinate. L-Aspartate 4-semialdehyde + Pyruvate <=> (2S,4S)-4-Hydroxy-2,3,4,5-tetrahydrodipicolinate + H2O (R10147, EC 4.3.3.7). Catalysed by 4-hydroxy-tetrahydrodipicolinate synthase: dapA (OG579_01090).
4. (2S,4S)-4-Hydroxy-2,3,4,5-tetrahydrodipicolinate <=> 2,3,4,5-Tetrahydrodipicolinate. 2,3,4,5-Tetrahydrodipicolinate + NAD+ + H2O <=> (2S,4S)-4-Hydroxy-2,3,4,5-tetrahydrodipicolinate + NADH + H+ (R04198, EC 1.17.1.8). Catalysed by 4-hydroxy-tetrahydrodipicolinate reductase: dapB (OG579_01035), OG579_02810. Alternatively: 2,3,4,5-Tetrahydrodipicolinate + NADP+ + H2O <=> (2S,4S)-4-Hydroxy-2,3,4,5-tetrahydrodipicolinate + NADPH + H+ (R04199, EC 1.17.1.8). Catalysed by 4-hydroxy-tetrahydrodipicolinate reductase: dapB, OG579_02810.
5. 2,3,4,5-Tetrahydrodipicolinate <=> N-Succinyl-2-L-amino-6-oxoheptanedioate. Succinyl-CoA + 2,3,4,5-Tetrahydrodipicolinate + H2O <=> CoA + N-Succinyl-2-L-amino-6-oxoheptanedioate (R04365, EC 2.3.1.117). Catalysed by 2,3,4,5-tetrahydropyridine-2,6-dicarboxylate N-succinyltransferase: dapD (OG579_05980).
6. N-Succinyl-2-L-amino-6-oxoheptanedioate <=> N-Succinyl-LL-2,6-diaminoheptanedioate. N-Succinyl-LL-2,6-diaminoheptanedioate + 2-Oxoglutarate <=> N-Succinyl-2-L-amino-6-oxoheptanedioate + L-Glutamate (R04475, EC 2.6.1.17). Catalysed by acetylornithine/N-succinyldiaminopimelate aminotransferase: OG579_03615; N-succinyldiaminopimelate aminotransferase: OG579_18460.
7. N-Succinyl-LL-2,6-diaminoheptanedioate <=> LL-2,6-Diaminoheptanedioate. N-Succinyl-LL-2,6-diaminoheptanedioate + H2O <=> Succinate + LL-2,6-Diaminoheptanedioate (R02734, EC 3.5.1.18). Catalysed by succinyl-diaminopimelate desuccinylase: dapE (OG579_05960).
8. LL-2,6-Diaminoheptanedioate <=> meso-2,6-Diaminoheptanedioate (R02735, EC 5.1.1.7). Catalysed by diaminopimelate epimerase: dapF (OG579_01210).
9. meso-2,6-Diaminoheptanedioate <=> L-Lysine. meso-2,6-Diaminoheptanedioate <=> L-Lysine + CO2 (R00451, EC 4.1.1.20). Catalysed by diaminopimelate decarboxylase: lysA (OG579_21810).

[Reaction sequence 11 (genes listed for only part of it)]
1. Acetyl-CoA <=> Malonyl-CoA. ATP + Acetyl-CoA + HCO3- <=> ADP + Orthophosphate + Malonyl-CoA (R00742, EC 6.4.1.2). Catalysed by acetyl-CoA carboxylase biotin carboxyl carrier protein: OG579_06865; acetyl-CoA/propionyl-CoA/long-chain acyl-CoA carboxylase, biotin carboxylase, biotin carboxyl carrier protein: OG579_21395; acetyl-CoA/propionyl-CoA carboxylase carboxyl transferase subunit: OG579_04825.
2. Malonyl-CoA + Acyl-carrier protein <=> Malonyl-[acyl-carrier protein]. Malonyl-CoA + Acyl-carrier protein <=> CoA + Malonyl-[acyl-carrier protein] (R01626, EC 2.3.1.39, 2.3.1.-). Catalysed by [acyl-carrier-protein] S-malonyltransferase: OG579_04810, OG579_09655; fatty acid synthase, bacteria type: OG579_00225.
3. Long-chain acyl-CoA + Malonyl-[acyl-carrier protein] => Long-chain 3-oxoacyl-[acyl-carrier protein]. Long-chain acyl-CoA + Malonyl-[acyl-carrier protein] <=> Long-chain 3-oxoacyl-[acyl-carrier protein] + CoA + CO2 (R13257, EC 2.3.1.301). Catalysed by mycobacterial beta-ketoacyl-[acyl-carrier protein] synthase III: OG579_12070, OG579_20335.
4. From the product of step 2: Long-chain acyl-[acyl-carrier protein] + Malonyl-[acyl-carrier protein] => Long-chain 3-oxoacyl-[acyl-carrier protein]. Long-chain acyl-[acyl-carrier protein] + Malonyl-[acyl-carrier protein] <=> Long-chain 3-oxoacyl-[acyl-carrier protein] + CO2 + Acyl-carrier protein (R13258, EC 2.3.1.293). Catalysed by meromycolic acid 3-oxoacyl-[acyl-carrier protein] synthase I: OG579_04820.
5. Long-chain 3-oxoacyl-[acyl-carrier protein] => Long-chain (3R)-3-hydroxyacyl-[acyl-carrier protein]. Long-chain (3R)-3-hydroxyacyl-[acyl-carrier protein] + NADP+ <=> Long-chain 3-oxoacyl-[acyl-carrier protein] + NADPH + H+ (R13259, EC 1.1.1.-). Catalysed by meromycolic acid 3-oxoacyl-[acyl-carrier protein] reductase: fabG1 (OG579_02145).
6. Long-chain (3R)-3-hydroxyacyl-[acyl-carrier protein] => Long-chain trans-2-enoyl-[acyl-carrier protein]. Reaction R13260. No gene is listed for this step.
7. Long-chain trans-2-enoyl-[acyl-carrier protein] => Long-chain acyl-[acyl-carrier protein]. Long-chain acyl-[acyl-carrier protein] + NAD+ <=> Long-chain trans-2-enoyl-[acyl-carrier protein] + NADH + H+ (R13261, EC 1.3.1.118). Catalysed by meromycolic acid enoyl-[acyl-carrier protein] reductase: inhA (OG579_02150).
8. From the product of step 2: Very-long-chain acyl-[acyl-carrier protein] + Malonyl-[acyl-carrier protein] => Very-long-chain 3-oxoacyl-[acyl-carrier protein]. Very-long-chain acyl-[acyl-carrier protein] + Malonyl-[acyl-carrier protein] <=> Very-long-chain 3-oxoacyl-[acyl-carrier protein] + CO2 + Acyl-carrier protein (R13262, EC 2.3.1.293). Catalysed by meromycolic acid 3-oxoacyl-[acyl-carrier protein] synthase I: OG579_04820.
9. Very-long-chain 3-oxoacyl-[acyl-carrier protein] => Very-long-chain (3R)-3-hydroxyacyl-[acyl-carrier protein]. Very-long-chain (3R)-3-hydroxyacyl-[acyl-carrier protein] + NADP+ <=> Very-long-chain 3-oxoacyl-[acyl-carrier protein] + NADPH + H+ (R13263, EC 1.1.1.-). Catalysed by meromycolic acid 3-oxoacyl-[acyl-carrier protein] reductase: fabG1.
10. Very-long-chain (3R)-3-hydroxyacyl-[acyl-carrier protein] => Very-long-chain trans-2-enoyl-[acyl-carrier protein]. Reaction R13264. No gene is listed for this step.
11. Very-long-chain trans-2-enoyl-[acyl-carrier protein] => Very-long-chain acyl-[acyl-carrier protein]. Very-long-chain acyl-[acyl-carrier protein] + NAD+ <=> Very-long-chain trans-2-enoyl-[acyl-carrier protein] + NADH + H+ (R13265, EC 1.3.1.118). Catalysed by meromycolic acid enoyl-[acyl-carrier protein] reductase: inhA.
12. From the product of step 2: Ultra-long-chain mono-unsaturated acyl-[acyl-carrier protein] + Malonyl-[acyl-carrier protein] <=> Ultra-long-chain mono-unsaturated 3-oxo-fatty acyl-[acyl-carrier protein]. Ultra-long-chain mono-unsaturated acyl-[acyl-carrier protein] + Malonyl-[acyl-carrier protein] <=> Ultra-long-chain mono-unsaturated 3-oxo-fatty acyl-[acyl-carrier protein] + CO2 + Acyl-carrier protein (R13266, EC 2.3.1.293). Catalysed by meromycolic acid 3-oxoacyl-[acyl-carrier protein] synthase I: OG579_04820.
13. Ultra-long-chain mono-unsaturated 3-oxo-fatty acyl-[acyl-carrier protein] <=> Ultra-long-chain mono-unsaturated (3R)-3-hydroxyacyl-[acyl-carrier protein]. Ultra-long-chain mono-unsaturated (3R)-3-hydroxyacyl-[acyl-carrier protein] + NADP+ <=> Ultra-long-chain mono-unsaturated 3-oxo-fatty acyl-[acyl-carrier protein] + NADPH + H+ (R13267, EC 1.1.1.-). Catalysed by meromycolic acid 3-oxoacyl-[acyl-carrier protein] reductase: fabG1.
14. Ultra-long-chain mono-unsaturated (3R)-3-hydroxyacyl-[acyl-carrier protein] <=> Ultra-long-chain mono-unsaturated trans-2-enoyl-[acyl-carrier protein]. Reaction R13268. No gene is listed for this step.
15. Ultra-long-chain mono-unsaturated trans-2-enoyl-[acyl-carrier protein] <=> Ultra-long-chain mono-unsaturated acyl-[acyl-carrier protein]. Ultra-long-chain mono-unsaturated acyl-[acyl-carrier protein] + NAD+ <=> Ultra-long-chain mono-unsaturated trans-2-enoyl-[acyl-carrier protein] + NADH + H+ (R13269, EC 1.3.1.118). Catalysed by meromycolic acid enoyl-[acyl-carrier protein] reductase: inhA.

[Reaction sequence 12]
1. Oxaloacetate <=> Phosphoenolpyruvate. GTP + Oxaloacetate <=> GDP + Phosphoenolpyruvate + CO2 (R00431, EC 4.1.1.32). Catalysed by phosphoenolpyruvate carboxykinase (GTP): OG579_10880. Alternatively: ITP + Oxaloacetate <=> IDP + Phosphoenolpyruvate + CO2 (R00726, EC 4.1.1.32). Catalysed by phosphoenolpyruvate carboxykinase (GTP): OG579_10880.
2. Phosphoenolpyruvate <=> 2-Phospho-D-glycerate. Reaction R00658 (eno), as in step 9 of reaction sequence 8.
3. 2-Phospho-D-glycerate <=> 3-Phospho-D-glycerate. Reaction R01518 (OG579_08945), as in step 8 of reaction sequence 8.
4. 3-Phospho-D-glycerate <=> 3-Phospho-D-glyceroyl phosphate. Reaction R01512 (OG579_01950), as in step 7 of reaction sequence 8.
5. 3-Phospho-D-glyceroyl phosphate <=> D-Glyceraldehyde 3-phosphate. Reaction R01061 (gap), as in step 6 of reaction sequence 8.
6. D-Glyceraldehyde 3-phosphate <=> Glycerone phosphate. Reaction R01015 (tpiA), as in step 5 of reaction sequence 8.
7. Glycerone phosphate + D-Glyceraldehyde 3-phosphate <=> D-Fructose 1,6-bisphosphate. Reaction R01068 (fbaA), as in step 4 of reaction sequence 8.
8. D-Fructose 1,6-bisphosphate <=> D-Fructose 6-phosphate. D-Fructose 1,6-bisphosphate + H2O <=> D-Fructose 6-phosphate + Orthophosphate (R00762, EC 3.1.3.11). Catalysed by fructose-1,6-bisphosphatase II: glpX (OG579_20830).

[Reaction sequence 13]
1. D-Glyceraldehyde 3-phosphate + Pyruvate <=> 1-Deoxy-D-xylulose 5-phosphate. Pyruvate + D-Glyceraldehyde 3-phosphate <=> 1-Deoxy-D-xylulose 5-phosphate + CO2 (R05636, EC 2.2.1.7). Catalysed by 1-deoxy-D-xylulose-5-phosphate synthase: dxs (OG579_01465).
2. 1-Deoxy-D-xylulose 5-phosphate <=> 2-C-Methyl-D-erythritol 4-phosphate. 2-C-Methyl-D-erythritol 4-phosphate + NADP+ <=> 1-Deoxy-D-xylulose 5-phosphate + NADPH + H+ (R05688, EC 1.1.1.267). Catalysed by 1-deoxy-D-xylulose-5-phosphate reductoisomerase: dxr (OG579_00780).
3. 2-C-Methyl-D-erythritol 4-phosphate <=> 4-(Cytidine 5'-diphospho)-2-C-methyl-D-erythritol. 2-C-Methyl-D-erythritol 4-phosphate + CTP <=> 4-(Cytidine 5'-diphospho)-2-C-methyl-D-erythritol + Diphosphate (R05633, EC 2.7.7.60). Catalysed by 2-C-methyl-D-erythritol 4-phosphate cytidylyltransferase: ispD (OG579_09095).
4. 4-(Cytidine 5'-diphospho)-2-C-methyl-D-erythritol <=> 2-Phospho-4-(cytidine 5'-diphospho)-2-C-methyl-D-erythritol. 4-(Cytidine 5'-diphospho)-2-C-methyl-D-erythritol + ATP <=> 2-Phospho-4-(cytidine 5'-diphospho)-2-C-methyl-D-erythritol + ADP (R05634, EC 2.7.1.148). Catalysed by 4-diphosphocytidyl-2-C-methyl-D-erythritol kinase: OG579_20310.
5. 2-Phospho-4-(cytidine 5'-diphospho)-2-C-methyl-D-erythritol <=> 2-C-Methyl-D-erythritol 2,4-cyclodiphosphate. 2-Phospho-4-(cytidine 5'-diphospho)-2-C-methyl-D-erythritol <=> 2-C-Methyl-D-erythritol 2,4-cyclodiphosphate + CMP (R05637, EC 4.6.1.12). Catalysed by 2-C-methyl-D-erythritol 2,4-cyclodiphosphate synthase: ispF (OG579_09090).
6. 2-C-Methyl-D-erythritol 2,4-cyclodiphosphate <=> 1-Hydroxy-2-methyl-2-butenyl 4-diphosphate. 2-C-Methyl-D-erythritol 2,4-cyclodiphosphate + 2 Reduced ferredoxin <=> 1-Hydroxy-2-methyl-2-butenyl 4-diphosphate + H2O + 2 Oxidized ferredoxin (R08689, EC 1.17.7.1). Catalysed by (E)-4-hydroxy-3-methylbut-2-enyl-diphosphate synthase: ispG (OG579_00790). Alternatively: 1-Hydroxy-2-methyl-2-butenyl 4-diphosphate + H2O + Oxidized flavodoxin <=> 2-C-Methyl-D-erythritol 2,4-cyclodiphosphate + Reduced flavodoxin (R10859, EC 1.17.7.3). Catalysed by (E)-4-hydroxy-3-methylbut-2-enyl-diphosphate synthase: ispG.
7. 1-Hydroxy-2-methyl-2-butenyl 4-diphosphate <=> Isopentenyl diphosphate. 1-Hydroxy-2-methyl-2-butenyl 4-diphosphate + 2 Reduced ferredoxin + 2 H+ <=> Isopentenyl diphosphate + 2 Oxidized ferredoxin + H2O (R05884, EC 1.17.7.4). Catalysed by 4-hydroxy-3-methylbut-2-en-1-yl diphosphate reductase: OG579_20855.
8. Isopentenyl diphosphate <=> Dimethylallyl diphosphate (R01123, EC 5.3.3.2). Catalysed by isopentenyl-diphosphate Delta-isomerase: idi (OG579_15340).

[Reaction sequence 14]
1. L-Glutamyl-tRNA(Glu) <=> (S)-4-Amino-5-oxopentanoate. L-Glutamyl-tRNA(Glu) + NADPH + H+ <=> (S)-4-Amino-5-oxopentanoate + tRNA(Glu) + NADP+ (R04109, EC 1.2.1.70). Catalysed by glutamyl-tRNA reductase: OG579_08850.
2. (S)-4-Amino-5-oxopentanoate <=> 5-Aminolevulinate. 5-Aminolevulinate <=> (S)-4-Amino-5-oxopentanoate (R02272, EC 5.4.3.8). Catalysed by glutamate-1-semialdehyde 2,1-aminomutase: hemL (OG579_08695).
3. 5-Aminolevulinate <=> Porphobilinogen. 2 5-Aminolevulinate <=> Porphobilinogen + 2 H2O (R00036, EC 4.2.1.24). Catalysed by porphobilinogen synthase: hemB (OG579_08835).
4. Porphobilinogen <=> Hydroxymethylbilane. 4 Porphobilinogen + H2O <=> Hydroxymethylbilane + 4 Ammonia (R00084, EC 2.5.1.61). Catalysed by hydroxymethylbilane synthase: hemC (OG579_08845).
5. Hydroxymethylbilane <=> Uroporphyrinogen III. Hydroxymethylbilane <=> Uroporphyrinogen III + H2O (R03165, EC 4.2.1.75). Catalysed by uroporphyrinogen-III synthase: OG579_06740; uroporphyrinogen III methyltransferase / synthase: OG579_08840.
6. Uroporphyrinogen III <=> Coproporphyrinogen III. Uroporphyrinogen III <=> Coproporphyrinogen III + 4 CO2 (R03197, EC 4.1.1.37). Catalysed by uroporphyrinogen decarboxylase: hemE (OG579_01480).
7. Coproporphyrinogen III <=> Coproporphyrin III. Coproporphyrinogen III + 3 Oxygen <=> Coproporphyrin III + 3 Hydrogen peroxide (R04178, EC 1.3.3.15). Catalysed by protoporphyrinogen/coproporphyrinogen III oxidase: OG579_01485.
8. Coproporphyrin III <=> Fe-coproporphyrin III. Fe-coproporphyrin III + 2 H+ <=> Coproporphyrin III + Fe2+ (R11329, EC 4.99.1.9). Catalysed by protoporphyrin/coproporphyrin ferrochelatase: OG579_02155.
9. Fe-coproporphyrin III <=> Heme. Fe-coproporphyrin III + 2 Hydrogen peroxide <=> Heme + 2 CO2 + 4 H2O (R11522, EC 1.3.98.5). Catalysed by hydrogen peroxide-dependent heme synthase: OG579_01490.

[Reaction sequence 15]
1. ADP <=> dADP. dADP + Thioredoxin disulfide + H2O <=> Thioredoxin + ADP (R02017, EC 1.17.4.1). Catalysed by ribonucleoside-diphosphate reductase alpha chain: nrdE (OG579_05825); ribonucleoside-diphosphate reductase beta chain: nrdF (OG579_05820).
2. dADP <=> dATP. ATP + dADP <=> ADP + dATP (R01137, EC 2.7.4.6). Catalysed by nucleoside-diphosphate kinase: ndk (OG579_00475).
3. New starting compound: GDP <=> dGDP. dGDP + Thioredoxin disulfide + H2O <=> GDP + Thioredoxin (R02019, EC 1.17.4.1). Catalysed by ribonucleoside-diphosphate reductase alpha chain: nrdE; ribonucleoside-diphosphate reductase beta chain: nrdF.
4. dGDP <=> dGTP. ATP + dGDP <=> ADP + dGTP (R01857, EC 2.7.4.6). Catalysed by nucleoside-diphosphate kinase: ndk.
5. New starting compound: CDP <=> dCDP. dCDP + Thioredoxin disulfide + H2O <=> Thioredoxin + CDP (R02024, EC 1.17.4.1). Catalysed by ribonucleoside-diphosphate reductase alpha chain: nrdE; ribonucleoside-diphosphate reductase beta chain: nrdF.
6. dCDP <=> dCTP. ATP + dCDP <=> ADP + dCTP (R02326, EC 2.7.4.6). Catalysed by nucleoside-diphosphate kinase: ndk.
7. New starting compound: UDP <=> dUDP. dUDP + Thioredoxin disulfide + H2O <=> Thioredoxin + UDP (R02018, EC 1.17.4.1). Catalysed by ribonucleoside-diphosphate reductase alpha chain: nrdE; ribonucleoside-diphosphate reductase beta chain: nrdF.
8. dUDP <=> dUTP. ATP + dUDP <=> ADP + dUTP (R02331, EC 2.7.4.6). Catalysed by nucleoside-diphosphate kinase: ndk.

[Reaction sequence 16]
1. L-Glutamyl-tRNA(Glu) <=> (S)-4-Amino-5-oxopentanoate. Reaction R04109 (OG579_08850), as in step 1 of reaction sequence 14.
2. (S)-4-Amino-5-oxopentanoate <=> 5-Aminolevulinate. Reaction R02272 (hemL), as in step 2 of reaction sequence 14.
3. 5-Aminolevulinate <=> Porphobilinogen. Reaction R00036 (hemB), as in step 3 of reaction sequence 14.
4. Porphobilinogen <=> Hydroxymethylbilane. Reaction R00084 (hemC), as in step 4 of reaction sequence 14.
5. Hydroxymethylbilane <=> Uroporphyrinogen III. Reaction R03165 (OG579_06740, OG579_08840), as in step 5 of reaction sequence 14.
6. Uroporphyrinogen III <=> Precorrin 2. 2 S-Adenosyl-L-methionine + Uroporphyrinogen III <=> 2 S-Adenosyl-L-homocysteine + Precorrin 2 (R03194, EC 2.1.1.107). Catalysed by uroporphyrin-III C-methyltransferase / precorrin-2 dehydrogenase / sirohydrochlorin ferrochelatase: cobA (OG579_00865); uroporphyrinogen III methyltransferase / synthase: OG579_08840.
7. Precorrin 2 <=> Sirohydrochlorin. Precorrin 2 + NAD+ <=> Sirohydrochlorin + NADH + H+ (R03947, EC 1.3.1.76). Catalysed by uroporphyrin-III C-methyltransferase / precorrin-2 dehydrogenase / sirohydrochlorin ferrochelatase: cobA.
8. Sirohydrochlorin <=> Siroheme. Siroheme + 2 H+ <=> Fe2+ + Sirohydrochlorin (R02864, EC 4.99.1.4). Catalysed by uroporphyrin-III C-methyltransferase / precorrin-2 dehydrogenase / sirohydrochlorin ferrochelatase: cobA.

[Reaction sequence 17]
1. UDP <=> dUDP. Reaction R02018 (nrdE, nrdF), as in step 7 of reaction sequence 15.
2. dUDP <=> dUTP. Reaction R02331 (ndk), as in step 8 of reaction sequence 15.
3. dUTP <=> dUMP. dUTP + H2O <=> dUMP + Diphosphate (R02100, EC 3.6.1.23). Catalysed by dUTP diphosphatase: dut (OG579_01420).
4. dUMP <=> dTMP. dUMP + 5,10-Methylenetetrahydrofolate <=> Dihydrofolate + dTMP (R02101, EC 2.1.1.45). Catalysed by thymidylate synthase: OG579_01070. Alternatively: 5,10-Methylenetetrahydrofolate + dUMP + NADPH + H+ <=> Tetrahydrofolate + dTMP + NADP+ (R06613, EC 2.1.1.148). Catalysed by thymidylate synthase (FAD): thyX (OG579_01085).
5. dTMP <=> dTDP. ATP + dTMP <=> ADP + dTDP (R02094, EC 2.7.4.9). Catalysed by dTMP kinase: OG579_06990.
6. dTDP <=> dTTP. ATP + dTDP <=> ADP + dTTP (R02093, EC 2.7.4.6). Catalysed by nucleoside-diphosphate kinase: ndk.

[Reaction sequence 18]
1. D-Fructose 6-phosphate <=> D-Glucosamine 6-phosphate. L-Glutamine + D-Fructose 6-phosphate <=> L-Glutamate + D-Glucosamine 6-phosphate (R00768, EC 2.6.1.16). Catalysed by glutamine---fructose-6-phosphate transaminase (isomerizing): glmS (OG579_20905).
2. D-Glucosamine 6-phosphate <=> alpha-D-Glucosamine 1-phosphate. alpha-D-Glucosamine 1-phosphate <=> D-Glucosamine 6-phosphate (R02060, EC 5.4.2.10). Catalysed by phosphoglucosamine mutase: glmM (OG579_20875).
3. alpha-D-Glucosamine 1-phosphate <=> N-Acetyl-alpha-D-glucosamine 1-phosphate. Acetyl-CoA + alpha-D-Glucosamine 1-phosphate <=> CoA + N-Acetyl-alpha-D-glucosamine 1-phosphate (R05332, EC 2.3.1.157). Catalysed by bifunctional UDP-N-acetylglucosamine pyrophosphorylase / glucosamine-1-phosphate N-acetyltransferase: glmU (OG579_20365).
4. N-Acetyl-alpha-D-glucosamine 1-phosphate <=> UDP-N-acetyl-alpha-D-glucosamine. UTP + N-Acetyl-alpha-D-glucosamine 1-phosphate <=> Diphosphate + UDP-N-acetyl-alpha-D-glucosamine (R00416, EC 2.7.7.23). Catalysed by bifunctional UDP-N-acetylglucosamine pyrophosphorylase / glucosamine-1-phosphate N-acetyltransferase: glmU.
5. UDP-N-acetyl-alpha-D-glucosamine <=> UDP-N-acetyl-3-(1-carboxyvinyl)-D-glucosamine. Phosphoenolpyruvate + UDP-N-acetyl-alpha-D-glucosamine <=> UDP-N-acetyl-3-(1-carboxyvinyl)-D-glucosamine + Orthophosphate (R00660, EC 2.5.1.7). Catalysed by UDP-N-acetylglucosamine 1-carboxyvinyltransferase: murA (OG579_21920).
6. UDP-N-acetyl-3-(1-carboxyvinyl)-D-glucosamine <=> UDP-N-acetylmuramate. UDP-N-acetylmuramate + NAD+ <=> UDP-N-acetyl-3-(1-carboxyvinyl)-D-glucosamine + NADH + H+ (R03191, EC 1.3.1.98). Catalysed by UDP-N-acetylmuramate dehydrogenase: OG579_16750. Alternatively: UDP-N-acetylmuramate + NADP+ <=> UDP-N-acetyl-3-(1-carboxyvinyl)-D-glucosamine + NADPH + H+ (R03192, EC 1.3.1.98). Catalysed by UDP-N-acetylmuramate dehydrogenase: OG579_16750.

[Reaction sequence 19 (genes listed for only part of it)]
1. Phosphoenolpyruvate + D-Erythrose 4-phosphate <=> 2-Dehydro-3-deoxy-D-arabino-heptonate 7-phosphate. Phosphoenolpyruvate + D-Erythrose 4-phosphate + H2O <=> 2-Dehydro-3-deoxy-D-arabino-heptonate 7-phosphate + Orthophosphate (R01826, EC 2.5.1.54). Catalysed by 3-deoxy-7-phosphoheptulonate synthase: OG579_04405, OG579_20770.
2. 2-Dehydro-3-deoxy-D-arabino-heptonate 7-phosphate <=> 3-Dehydroquinate. 2-Dehydro-3-deoxy-D-arabino-heptonate 7-phosphate <=> 3-Dehydroquinate + Orthophosphate (R03083, EC 4.2.3.4). Catalysed by 3-dehydroquinate synthase: aroB (OG579_01785).
3. 3-Dehydroquinate <=> 3-Dehydroshikimate. 3-Dehydroquinate <=> 3-Dehydroshikimate + H2O (R03084, EC 4.2.1.10). Catalysed by 3-dehydroquinate dehydratase II: aroQ (OG579_11275).
4. 3-Dehydroshikimate <=> Shikimate. Reaction R02413. No gene is listed for this step.
5. Shikimate <=> Shikimate 3-phosphate. ATP + Shikimate <=> ADP + Shikimate 3-phosphate (R02412, EC 2.7.1.71). Catalysed by shikimate kinase: OG579_01780.
6. Shikimate 3-phosphate <=> 5-O-(1-Carboxyvinyl)-3-phosphoshikimate. Phosphoenolpyruvate + Shikimate 3-phosphate <=> Orthophosphate + 5-O-(1-Carboxyvinyl)-3-phosphoshikimate (R03460, EC 2.5.1.19). Catalysed by 3-phosphoshikimate 1-carboxyvinyltransferase: aroA (OG579_06915).
7. 5-O-(1-Carboxyvinyl)-3-phosphoshikimate <=> Chorismate. 5-O-(1-Carboxyvinyl)-3-phosphoshikimate <=> Chorismate + Orthophosphate (R01714, EC 4.2.3.5). Catalysed by chorismate synthase: aroC (OG579_01775).

[Reaction sequence 20]
1. L-Glutamate <=> N-Acetyl-L-glutamate. Acetyl-CoA + L-Glutamate <=> CoA + N-Acetyl-L-glutamate (R00259, EC 2.3.1.1). Catalysed by amino-acid N-acetyltransferase: OG579_01120; glutamate N-acetyltransferase / amino-acid N-acetyltransferase: argJ (OG579_03625); N-acetylglutamate synthase: OG579_16310.
2. N-Acetyl-L-glutamate <=> N-Acetyl-L-glutamate 5-phosphate. ATP + N-Acetyl-L-glutamate <=> ADP + N-Acetyl-L-glutamate 5-phosphate (R02649, EC 2.7.2.8). Catalysed by acetylglutamate kinase: argB (OG579_03620).
3. N-Acetyl-L-glutamate 5-phosphate <=> N-Acetyl-L-glutamate 5-semialdehyde. N-Acetyl-L-glutamate 5-semialdehyde + Orthophosphate + NADP+ <=> N-Acetyl-L-glutamate 5-phosphate + NADPH + H+ (R03443, EC 1.2.1.38). Catalysed by N-acetyl-gamma-glutamyl-phosphate reductase: argC (OG579_03630).
4. N-Acetyl-L-glutamate 5-semialdehyde <=> N-Acetylornithine. N-Acetylornithine + 2-Oxoglutarate <=> N-Acetyl-L-glutamate 5-semialdehyde + L-Glutamate (R02283, EC 2.6.1.11). Catalysed by acetylornithine/N-succinyldiaminopimelate aminotransferase: OG579_03615.

This pathway is Metabolic pathways - Williamsia herbipolensis.
KEGG pathway whr01100
